Generated by homology with MetaCyc database (JunGeng/Microbiota-D3): L-lysine fermentation to acetate and butanoate
Organism: Streptococcus thermophilus JIM 8232
3 reactions and 3 genes.

- 2 acetyl-CoA ⇌ acetoacetyl-CoA + coenzyme A in the system. acetyl-CoA C-acetyltransferase;acetoacetyl-CoA thiolase;acetyl-CoA acetyltransferase;acetoacetyl-CoA beta-ketothiolase (EC 2.3.1.9), encoded by WP_014621334.1. Rhea 21039; KEGG R00238.
- acetate + ATP ⇌ acetyl phosphate + ADP in the system. acetate kinase (EC 2.7.2.1), encoded by WP_014622001.1. Rhea 11355; KEGG R00315.
- acetyl-CoA + phosphate ⇌ acetyl phosphate + coenzyme A in the system. phosphate acetyltransferase;phosphotransacetylase (EC 2.3.1.8), encoded by WP_011227420.1. Rhea 19524; KEGG R00230.

Genes: WP_014621334.1, WP_014622001.1, WP_011227420.1